Aminosugar metabolism in Bacillus cereus BAG3X2 2
Subsystem of AGORA2 Bacillus cereus BAG3X2 2, a genome-scale metabolic model of Bacillus cereus BAG3X2 2, version 2.01. It holds 13 reactions and 31 genes.

1. Phosphoacetylglucosamine Mutase (ACGAMPM), EC 5.4.2.3
   N-acetyl-D-glucosamine 6-phosphate(2-) <-> N-Acetyl-D-glucosamine 1-phosphate  (cytosol)
   Genes: IE5_RS20040 or WP_001046079.1

2. UDP-N-Acetylglucosamine Diphosphorylase (UAGDP), EC 2.7.7.23
   N-Acetyl-D-glucosamine 1-phosphate + proton + UTP -> Diphosphate + UDP-N-acetyl-alpha-D-glucosamine(2-)  (cytosol)
   Genes: 1053184.3.5393_5_4.peg

3. UDP-N-acetylglucosamine 2-epimerase (UAG2E), EC 5.1.3.14
   UDP-N-acetyl-alpha-D-glucosamine(2-) <-> UDP-N-acetyl-D-mannosamine  (cytosol)
   Genes: IE5_RS25450 or WP_000140145.1

4. beta-1,4-N-acetylmannosaminyltransferase (UACMAMAT), EC 2.4.1.187
   UDP-N-acetyl-D-mannosamine + Undecaprenyl diphospho N-acetyl-glucosamine <-> N-Acetyl-beta-D-mannosaminyl-1,4-N-acetyl-D- glucosaminyldiphosphoundecaprenol + proton + UDP  (cytosol)
   Genes: IE5_RS26555 or IE5_RS13855

5. UDP-N-acetyl-D-mannosamine oxidoreductase (UACMAMO), EC 1.1.1.336
   Water + 2 Nicotinamide adenine dinucleotide + UDP-N-acetyl-D-mannosamine -> 3 proton + 2 Nicotinamide adenine dinucleotide - reduced + UDP-N-acetyl-D-mannosaminouronate  (cytosol)
   Genes: WP_001088932.1

6. UDP-N-acetyl-D-glucosamine 2-epimerase (Hydrolysis) (UAG2EMA), EC 3.2.1.183, 5.1.3.14, 5.1.3.7
   Water + UDP-N-acetyl-alpha-D-glucosamine(2-) <-> N-acetyl-D-mannosamine + proton + UDP  (cytosol)
   Genes: IE5_RS25450 or WP_000140145.1

7. UDP-N-Acetylglucosamine 4-Epimerase (UAG4E), EC 5.1.3.7
   UDP-N-acetyl-alpha-D-glucosamine(2-) <-> UDP-N-acetyl-D-galactosamine(2-)  (cytosol)
   Genes: WP_000686359.1 or (IE5_RS01155 or IE5_RS25800 or WP_000487722.1 or WP_000723125.1 or IE5_RS16030 or WP_001230826.1 or IE5_RS26700 or WP_000996548.1 or IE5_RS25760)

8. UDP-N-acetylglucosamine 1-carboxyvinyltransferase (EC 2.5.1.7) (UAGCVT_r)
   Phosphoenolpyruvate + UDP-N-acetyl-alpha-D-glucosamine(2-) <-> hydrogenphosphate + UDP-N-acetyl-3-O-(1-carboxyvinyl)-D-glucosamine  (cytosol)
   Genes: WP_000413254.1 or WP_000411274.1 or IE5_RS25890 or IE5_RS26135

9. N-Acetylglucosamine-6-Phosphate Deacetylase (AGDC), EC 3.5.1.25
   N-acetyl-D-glucosamine 6-phosphate(2-) + Water -> Acetate + D-Glucosamine 6-phosphate  (cytosol)
   Genes: IE5_RS19865 or WP_001987227.1

10. Glucosamine-6-Phosphate Deaminase (G6PDA), EC 3.5.99.6
   D-Glucosamine 6-phosphate + Water -> D-Fructose 6-phosphate + Ammonium  (cytosol)
   Genes: IE5_RS19860 or WP_001024212.1

11. Glutamine-Fructose-6-Phosphate Transaminase (GF6PTA), EC 2.6.1.16
   D-Fructose 6-phosphate + L-glutamine -> D-Glucosamine 6-phosphate + L-glutamate  (cytosol)
   Genes: 1053184.3.80.peg

12. CDPglucose 4,6-hydro-lyase (CDPGHL), EC 4.2.1.45
   CDPglucose -> CDP-4-dehydro-6-deoxy-D-glucose + Water  (cytosol)
   Genes: (IE5_RS16745 or IE5_RS16020) or (WP_000416941.1 or IE5_RS17520)

13. UDPglucosamine 4-epimerase (G4E)
   UDP-glucosamine <-> UDP-galactosamine  (cytosol)
   Genes: IE5_RS16030 or WP_000723125.1 or WP_001230826.1 or WP_000487722.1 or IE5_RS25800 or IE5_RS01155 or IE5_RS25760 or WP_000996548.1 or IE5_RS26700

Genes: IE5_RS20040, WP_001046079.1, IE5_RS19865, WP_001987227.1, IE5_RS16745, IE5_RS16020, WP_000416941.1, IE5_RS17520, IE5_RS16030, WP_000723125.1, WP_001230826.1, WP_000487722.1, IE5_RS25800, IE5_RS01155, IE5_RS25760, WP_000996548.1, IE5_RS26700, IE5_RS19860, WP_001024212.1, 1053184.3.80.peg, IE5_RS26555, IE5_RS13855, WP_001088932.1, IE5_RS25450, WP_000140145.1, WP_000686359.1, WP_000413254.1, WP_000411274.1, IE5_RS25890, IE5_RS26135, 1053184.3.5393_5_4.peg